iJL197 (jclachance/iJL208), a genome-scale metabolic model of an organism or community that the file does not name: subsystems with one or two reactions

- ATP + H2O → ADP + H+ + Phosphate in the cytosol. ATP maintenance requirement (EC 3.6.1.15, 3.6.1.3, 3.6.1.5), no gene assigned.
- 0.0004 10-Formyltetrahydrofolate [cytosol] + 0.0141109 1,2-Diacyl-sn-glycerol [cytosol] + 0.001 5-Formyltetrahydrofolate [cytosol] + 0.3199 Capsular polysaccharide M. florum [extracellular space] + 0.342076 L-Alanyl-tRNA(Ala) [cytosol] + 2.228e-12 S-Adenosyl-L-methionine [cytosol] + 0.0815901 L-Arginyl-tRNA(Arg) [cytosol] + 0.001 L-ascorbate-6-phosphate [cytosol] + 0.339866 L-Asparaginyl-tRNA(Asn) [cytosol] + 0.205108 L-Aspartyl-tRNA(Asp) [cytosol] + 0.160537 ATP [cytosol] + 0.0032 Calcium [cytosol] + 0.004737 Chloride [cytosol] + 0.001 Cardiolipin [cytosol] + 0.000576 CoA [cytosol] + 0.003158 Co2+ [cytosol] + 0.000120796 N-acylsphingosine/Ceramide [cytosol] + 0.117192 CTP [cytosol] + 0.0394483 L-Cysteinyl-tRNA(Cys) [cytosol] + 0.0626996 dATP [cytosol] + 0.0246069 dCTP [cytosol] + 0.0224071 dGTP [cytosol] + 0.0641777 dTTP [cytosol] + FAD [cytosol] + 0.0034 Fe3+ [cytosol] + 2.228e-12 N-Formylmethionyl-tRNA [cytosol] + 0.118348 L-Glutaminyl-tRNA(Gln) [cytosol] + 0.26136 L-Glutamyl-tRNA(Glu) [cytosol] + 0.414111 Glycyl-tRNA(Gly) [cytosol] + 0.150266 GTP [cytosol] + 0.0453561 L-Histidyl-tRNA(His) [cytosol] + 0.520291 L-Isoleucyl-tRNA(Ile) [cytosol] + 0.7063 potassium [cytosol] + 0.451932 L-Leucyl-tRNA(Leu) [cytosol] + 0.001 lipoate (protein bound) [cytosol] + 4.15326e-05 LysoPhosphatidylinositol 3,4,5-triphosphate [cytosol] + 0.399367 L-Lysine-tRNA (Lys) [cytosol] + 0.100479 L-Methionyl-tRNA (Met) [cytosol] + 0.1017 magnesium [cytosol] + 0.000223 5,10-Methylenetetrahydrofolate [cytosol] + 0.003158 Mn2+ [cytosol] + 0.003158 Molybdate [cytosol] + 0.001 Sodium [cytosol] + 0.0009 NAD+ [cytosol] + 0.0162 NADP+ [cytosol] + 0.003158 Nickel [cytosol] + 0.001 Ornithine [cytosol] + 5.09027e-05 1,2-dioctadecanoyl-sn-glycerol 3-phosphate/Phosphatidic acid [cytosol] + 0.000302875 Phosphatidylinositol 3,4,5-triphosphate [cytosol] + 6.97993e-05 1-Phosphatidyl-D-myo-inositol [cytosol] + 0.001 Pantetheine 4'-phosphate [cytosol] + 0.00395416 Phosphatidylcholine [cytosol] + 0.00172846 Phosphatidylglycerol [cytosol] + 0.230462 L-Phenylalanyl-tRNA(Phe) [cytosol] + 0.124751 L-Prolyl-tRNA(Pro) [cytosol] + 0.035 Putrescine [cytosol] + 0.000223 Riboflavin [cytosol] + 0.001 Sulfur [cytosol] + 0.376359 L-Seryl-tRNA(Ser) [cytosol] + 0.00686844 Sphingomyelin betaine [cytosol] + 0.007 Spermidine [cytosol] + 0.000223 5,6,7,8-Tetrahydrofolate [cytosol] + 0.000223 Thiamine diphosphate [cytosol] + 0.25926 L-Threonyl-tRNA(Thr) [cytosol] + 0.0393932 L-Tryptophanyl-tRNA(Trp) [cytosol] + 0.138592 L-Tyrosyl-tRNA(Tyr) [cytosol] + 0.135523 UTP [cytosol] + 0.305255 L-Valyl-tRNA(Val) [cytosol] + 0.003158 Zinc [cytosol] → 0.118348 L-Glutamyl-tRNA(Gln) [cytosol] + 0.342076 tRNA(Ala) [cytosol] + 0.0815901 tRNA(Arg) [cytosol] + 0.339866 tRNA(Asn) [cytosol] + 0.205108 tRNA(Asp) [cytosol] + 0.0394483 tRNA(Cys) [cytosol] + 0.26136 tRNA (Glu) [cytosol] + 0.414111 tRNA(Gly) [cytosol] + 0.0453561 tRNA(His) [cytosol] + 0.520291 tRNA(Ile) [cytosol] + 0.451932 tRNA(Leu) [cytosol] + 0.399367 tRNA(Lys) [cytosol] + 0.100479 tRNA(Met) [cytosol] + 0.230462 tRNA(Phe) [cytosol] + 0.124751 tRNA(Pro) [cytosol] + 0.376359 tRNA(Ser) [cytosol] + 0.25926 tRNA(Thr) [cytosol] + 0.0393932 tRNA(Trp) [cytosol] + 0.138592 tRNA(Tyr) [cytosol] + 0.305255 tRNA(Val) [cytosol]. Biomass objective function, no gene assigned.
Subsystem: Biomass and maintenance functions

- ADP [cytosol] + 4 H+ [extracellular space] + Phosphate [cytosol] ⇌ ATP [cytosol] + H2O [cytosol] + 3 H+ [cytosol]. ATP synthase (four protons for one ATP) (EC 3.6.3.14), encoded by atpA and atpG and Mfl115 and Mfl116 and atpF and atpE and atpB and atpH.
Subsystem: Energy Metabolism

- L-Cysteine ⇌ L-Alanine + Sulfur in the cytosol. Cysteine desulfurase, encoded by Mfl248.
Subsystem: Sulfur Metabolism

- H2O + Diphosphate → H+ + 2 Phosphate in the cytosol. inorganic diphosphatase (EC 3.6.1.1), encoded by ppa.
Subsystem: Anaplerotic Reactions